One subsystem of AGORA2 Enterococcus faecium UAA725, a genome-scale metabolic model of Enterococcus faecium UAA725, version 2.01: 3 reactions and 1 gene.

1. Myo-Inositol 1-Phosphatase, EC 3.1.3.25
   H2O + 1D-myo-inositol 1-phosphate(2-) → myo-inositol + phosphate  (cytosol)
   Genes: SKK_RS05375
   Rhea 27673; KEGG R01185; MetaNetX MNXR101570

2. Myo-Inositol 3-Phosphatase, EC 3.1.3.25
   H2O + 1D-myo-inositol 3-phosphate(2-) → myo-inositol + phosphate  (cytosol)
   Genes: SKK_RS05375
   Rhea 30742; KEGG R01187; MetaNetX MNXR101574

3. Myo-Inositol 4-Phosphatase, EC 3.1.3.25
   H2O + 1D-myo-inositol 4-phosphate(2-) → myo-inositol + phosphate  (cytosol)
   Genes: SKK_RS05375
   Rhea 30738; KEGG R01186; MetaNetX MNXR101579

Subsystem: Inositol phosphate metabolism